SRR9219888.asm1 (Gibbons-Lab/2021_microbiome_course_data): Vitamins and Cofactor Biosynthesis
Organism: an organism or community that the file does not name
7 reactions and 6 genes.
The model file names no subsystems; reactions are grouped by the subsystem or pathway that their identifiers have in BiGG, VMH, KEGG or MetaCyc, so a group may be only a fragment of its pathway.

1. Adenosylcobinamide-phosphate synthase (ADCPS2), EC 6.3.1.10
   Adenosyl-cobyric acid + D-1-Aminopropan-2-ol O-phosphate + ATP -> Adenosyl cobinamide phosphate + ADP + H+ + Phosphate  (cytosol)
   Genes: k141_172_2 or k141_218_69
   Rhea 21896, 21897; KEGG R06529; MetaNetX MNXR95439

2. Hydroxymethylpyrimidine kinase (CTP) (HMPK2)
   4-Amino-5-hydroxymethyl-2-methylpyrimidine + CTP -> 4-Amino-2-methyl-5-phosphomethylpyrimidine + CDP + H+  (cytosol)
   Genes: k141_271_6
   MetaNetX MNXR143165

3. Hydroxymethylpyrimidine kinase (UTP) (HMPK3)
   4-Amino-5-hydroxymethyl-2-methylpyrimidine + UTP -> 4-Amino-2-methyl-5-phosphomethylpyrimidine + H+ + UDP  (cytosol)
   Genes: k141_271_6
   MetaNetX MNXR143166

4. Hydroxymethylpyrimidine kinase (GTP) (HMPK4)
   4-Amino-5-hydroxymethyl-2-methylpyrimidine + GTP -> 4-Amino-2-methyl-5-phosphomethylpyrimidine + GDP + H+  (cytosol)
   Genes: k141_271_6
   MetaNetX MNXR143167

5. 5,10-methylenetetrahydrofolate reductase (FADH2) (MTHFR), EC 1.7.99.5
   FADH2 + H+ + 5,10-Methylenetetrahydrofolate -> 5-Methyltetrahydrofolate + FAD  (cytosol)
   Genes: k141_103_10
   MetaNetX MNXR101753

6. Phosphopantothenate-cysteine ligase (PPNCL), EC 6.3.2.5
   D-4'-Phosphopantothenate + CTP + L-Cysteine -> N-((R)-4-Phosphopantothenoyl)-L-cysteine + CDP + H+ + Phosphate  (cytosol)
   Genes: k141_307_27
   MetaNetX MNXR103118

7. Protoporphyrinogen oxidase (anaerobic, menaquinone) (PPPGO2)
   3 Menaquinone 8 + Protoporphyrinogen IX -> 3 Menaquinol 8 + Protoporphyrin  (cytosol)
   Genes: k141_100_95
   Rhea 30575, 30576; MetaNetX MNXR103129